hydrogen sulfide biosynthesis II (mammalian) in an organism or community that the file does not name
Subsystem of filtered-Reactions.tbl (DriesClose/Validation-PaRMMoSaHN), a genome-scale metabolic model of an organism or community that the file does not name. It holds 8 reactions and 10 genes.

- H2O + Homocysteine => H+ + NH3 + 2-Oxobutyrate + H2S in the cytosol. L-homocysteine hydrogen-sulfide-lyase (deaminating; 2-oxobutanoate-forming) (EC 4.4.1.2), encoded by HFBJIN_01355 or HFBJIN_01360 or HFBJIN_03310 or HFBJIN_03375 or HFBJIN_03410 or HFBJIN_04290 or HFBJIN_18215.
- H+ + L-Serine + H2S <=> H2O + L-Cysteine in the cytosol. L-serine hydro-lyase (adding hydrogen sulfide, L-cysteine-forming) (EC 4.2.1.22, 4.2.1.21), encoded by HFBJIN_03150 or HFBJIN_03415 or HFBJIN_22395.
- H2O + L-Cysteine => H+ + Pyruvate + NH3 + H2S in the cytosol. L-Cysteine hydrogen-sulfide-lyase (deaminating; pyruvate-forming) (EC 4.4.1.1, 4.2.1.15), encoded by HFBJIN_01355 or HFBJIN_01360 or HFBJIN_03410.
- Homocysteine <=> H+ + H2S + 2-Aminobut-2-enoate in the cytosol. L-homocysteine hydrogen-sulfide-lyase (EC 4.4.1.2), encoded by HFBJIN_01355 or HFBJIN_01360 or HFBJIN_03310 or HFBJIN_03375 or HFBJIN_03410 or HFBJIN_04290 or HFBJIN_18215.
- H2O + 2-Aminobut-2-enoate => NH3 + 2-Oxobutyrate in the cytosol. 2-Aminobut-2-enoate aminohydrolase (spontaneous) (EC 4.4.1.2), encoded by HFBJIN_01355 or HFBJIN_01360 or HFBJIN_03310 or HFBJIN_03375 or HFBJIN_03410 or HFBJIN_04290 or HFBJIN_18215.
- L-Serine + Homocysteine <=> H2O + Cystathionine in the cytosol. L-Serine hydro-lyase (adding homocysteine) (EC 4.2.1.22, 4.2.1.21), encoded by HFBJIN_03150 or HFBJIN_03415 or HFBJIN_22395.
- L-Serine + Selenohomocysteine <=> H2O + Selenocystathionine in the cytosol. L-Serine hydro-lyase (adding homocysteine) (EC 4.2.1.22, 4.2.1.21), encoded by HFBJIN_03150 or HFBJIN_03415 or HFBJIN_22395.
- L-Serine + Homocysteine <=> H2O + (2R)-2-azaniumyl-4-{[(2R)-2-azaniumyl-2-carboxylatoethyl]sulfanyl}butanoate in the cytosol. L-serine hydro-lyase (adding homocysteine; L-cystathionine-forming) (EC 4.2.1.22, 4.2.1.21), encoded by HFBJIN_03150 or HFBJIN_03415 or HFBJIN_22395.

Genes: HFBJIN_01355, HFBJIN_01360, HFBJIN_03410, HFBJIN_03310, HFBJIN_03375, HFBJIN_04290, HFBJIN_18215, HFBJIN_03150, HFBJIN_03415, HFBJIN_22395